One subsystem of AGORA2 Streptococcus agalactiae GB00911, a genome-scale metabolic model of Streptococcus agalactiae GB00911, version 2.01: 17 reactions and 22 genes.

1. D-Arabinonate hydro-lyase
   D-Arabinonate <-> 2-Dehydro-3-deoxy-D-xylonate + H2O  (cytosol)
   Genes: WP_001270885.1

2. L-arabinitol:NADP oxidoreductase, EC 1.1.1.21
   L-arabinitol + NADP+ <-> L-arabinose + H+ + NADPH  (cytosol)
   Genes: SAG0356_RS114355
   MetaNetX MNXR757

3. L-arabinose isomerase, EC 5.3.1.4
   L-arabinose <-> L-Ribulose  (cytosol)
   Genes: WP_001294263.1 or SAG0356_RS117055 or SAG0356_RS116890
   MetaNetX MNXR5440

4. 2-deoxy-D-gluconate 3-dehydrogenase
   2-Deoxy-D-gluconate + NAD+ <-> 3-Dehydro-2-deoxy-D-gluconate + H+ + NADH  (cytosol)
   Genes: SAG0356_RS112475

5. D-Gluconate:NAD+ 5-oxidoreductase
   D-gluconate + NAD+ <-> 5-Dehydro-D-gluconate + H+ + NADH  (cytosol)
   Genes: WP_000139169.1

6. ATP:D-galacturonate 1-phosphotransferase
   ATP + D-Galacturonate <-> ADP + D-Galacturonate 1-phosphate  (cytosol)
   Genes: WP_001227819.1

7. glucuronate isomerase (D-glucuronate), EC 5.3.1.12
   D-glucuronate <-> D-Fructuronate  (cytosol)
   Genes: WP_000885295.1 or SAG0356_RS111820
   MetaNetX MNXR2849

8. glucuronate isomerase (D-galacturonate), EC 5.3.1.12
   D-Galacturonate <-> D-Tagaturonate  (cytosol)
   Genes: SAG0356_RS111820 or WP_000885295.1
   MetaNetX MNXR84894

9. D-mannonate hydrolyase, EC 4.2.1.8
   D-Mannonate -> 2-Dehydro-3-deoxy-D-gluconate + H2O  (cytosol)
   Genes: WP_000426045.1 or SAG0356_RS111825
   MetaNetX MNXR3617

10. 2-dehydro-3-deoxygluconokinase, EC 2.7.1.178, 2.7.1.45
   2-Dehydro-3-deoxy-D-gluconate + ATP -> 2-Dehydro-3-deoxy-D-gluconate 6-phosphate + ADP + H+  (cytosol)
   Genes: (SAG0356_RS111800 or SAG0356_RS112485) or SAG0356_RS119315

11. 2-deoxy-D-gluconate 3-dehydrogenase
   2-Dehydro-3-deoxy-D-gluconate + NAD+ <-> 2,5-Diketo-3-deoxy-D-gluconate + H+ + NADH  (cytosol)
   Genes: SAG0356_RS112475

12. L-ribulose-5-phosphate 3-epimerase, EC 5.1.3.22, 5.-.-.-
   L-Ribulose 5-phosphate <-> L-Xylulose 5-phosphate  (cytosol)
   Genes: 1154947.3.1690_38.peg
   MetaNetX MNXR5347

13. L-ribulose-phosphate 4-epimerase, EC 5.1.3.4
   L-Ribulose 5-phosphate <-> D-xylulose 5-phosphate(2-)  (cytosol)
   Genes: WP_001129982.1 or SAG0356_RS112260
   MetaNetX MNXR4588

14. Rhamnulose-1-phosphate aldolase (xylulose-1-phosphate), EC 4.1.2.19
   L-Xylulose 1-phosphate -> Dihydroxyacetone phosphate + glycolaldehyde  (cytosol)
   Genes: SAG0356_RS112205
   MetaNetX MNXR55400

15. UDP galactose:undecaprenyl-phosphate galactose phosphotransferase
   Undecaprenyl phosphate + UDP-D-galactose(2-) <-> alpha-D-Galactosyl-diphosphoundecaprenol + UMP  (cytosol)
   Genes: SAG0356_RS115890

16. UDP-glucose 4,6-hydro-lyase (UDP-4-dehydro-6-deoxy-D-glucose-forming)
   UDPglucose <-> H2O + UDP-4-dehydro-6-deoxy-D-glucose  (cytosol)
   Genes: SAG0356_RS111825 or WP_000426045.1

17. xylose isomerase, EC 5.3.1.5
   aldehydo-D-xylose <-> D-xylulose  (cytosol)
   Genes: QOR44_RS02235 [WP_000148892.1] or SAG0356_RS118130
   MetaNetX MNXR93714

Genes: WP_001270885.1, SAG0356_RS114355, WP_001294263.1, SAG0356_RS117055, SAG0356_RS116890, SAG0356_RS111800, SAG0356_RS112485, SAG0356_RS119315, SAG0356_RS112475, WP_000139169.1, WP_001227819.1, WP_000885295.1, SAG0356_RS111820, WP_000426045.1, SAG0356_RS111825, 1154947.3.1690_38.peg, WP_001129982.1, SAG0356_RS112260, SAG0356_RS112205, SAG0356_RS115890, QOR44_RS02235, SAG0356_RS118130

Subsystem: Pentose and glucuronate interconversions